AGORA2 Escherichia coli Envira 8 11: Purine synthesis
Organism: Escherichia coli Envira 8 11
13 reactions and 14 genes.

1. adenylsuccinate lyase, EC 4.3.2.2
   N6-(1,2-Dicarboxyethyl)-AMP ⇌ AMP + Fumarate  (cytosol)
   Genes: (WP_000423729.1 or ECENVIRA811_RS09155) or (WP_000423729.1 or ECENVIRA811_RS09155)

2. adenylosuccinate lyase, EC 4.3.2.2
   (S)-2-[5-Amino-1-(5-phospho-D-ribosyl)imidazole-4-carboxamido]succinate ⇌ 5-Amino-1-(5-Phospho-D-ribosyl)imidazole-4-carboxamide + Fumarate  (cytosol)
   Genes: (WP_000423729.1 or ECENVIRA811_RS09155) or (WP_000423729.1 or ECENVIRA811_RS09155)

3. Phosphoribosylaminoimidazolecarboxamide Formyltransferase, EC 2.1.2.3
   10-Formyltetrahydrofolate + 5-Amino-1-(5-Phospho-D-ribosyl)imidazole-4-carboxamide ⇌ 5-Formamido-1-(5-phospho-D-ribosyl)imidazole-4-carboxamide + 5,6,7,8-Tetrahydrofolate  (cytosol)
   Genes: 1115997.3.5176_12.peg

4. IMP Cyclohydrolase, EC 2.1.2.3, 3.5.4.10
   H2O + IMP ⇌ 5-Formamido-1-(5-phospho-D-ribosyl)imidazole-4-carboxamide  (cytosol)
   Genes: 1115997.3.5176_12.peg

5. Glutamine Phosphoribosyldiphosphate Amidotransferase, EC 2.4.2.14
   L-glutamine + H2O + 5-Phospho-alpha-D-ribose 1-diphosphate → L-glutamate + Diphosphate + 5-Phospho-beta-D-ribosylamine  (cytosol)
   Genes: 1115997.3.3126.peg

6. phosphoribosylglycinamide synthetase, EC 6.3.4.13
   ATP + Glycine + 5-Phospho-beta-D-ribosylamine → ADP + N1-(5-Phospho-D-ribosyl)glycinamide + H+ + phosphate  (cytosol)
   Genes: 1115997.3.5175.peg

7. phosphoribosylglycinamide formyltransferase, irreversible, EC 2.1.2.2
   10-Formyltetrahydrofolate + N1-(5-Phospho-D-ribosyl)glycinamide → N2-Formyl-N1-(5-phospho-D-ribosyl)glycinamide + H+ + 5,6,7,8-Tetrahydrofolate  (cytosol)
   Genes: 1115997.3.2648_4.peg or 1115997.3.3348_3.peg

8. Phosphoribosylformylglycinamidine Synthase, EC 6.3.5.3
   ATP + N2-Formyl-N1-(5-phospho-D-ribosyl)glycinamide + L-glutamine + H2O → ADP + 2-(Formamido)-N1-(5-phospho-D-ribosyl)acetamidine + L-glutamate + H+ + phosphate  (cytosol)
   Genes: 1115997.3.3407_5_6.peg or 1115997.3.3407_5_6.peg

9. phosphoribosylaminoimidazole synthase, EC 6.3.3.1
   ATP + 2-(Formamido)-N1-(5-phospho-D-ribosyl)acetamidine → ADP + 5-amino-1-(5-phospho-D-ribosyl)imidazole + 2 H+ + phosphate  (cytosol)
   Genes: 1115997.3.3347_8.peg

10. Phosphoribosylaminoimidazole carboxylase, EC 4.1.1.21
   5-amino-1-(5-phospho-D-ribosyl)imidazole + ATP + Bicarbonate → 5-amino-1-(5-phospho-D-ribosyl)imidazole-4-carboxylate + ADP + H+ + phosphate  (cytosol)
   Genes: 1115997.3.1058_9.peg

11. phosphoribosylaminoimidazolesuccinocarboxamide synthase, EC 6.3.2.6
   5-amino-1-(5-phospho-D-ribosyl)imidazole-4-carboxylate + L-aspartate + ATP → (S)-2-[5-Amino-1-(5-phospho-D-ribosyl)imidazole-4-carboxamido]succinate + ADP + H+ + phosphate  (cytosol)
   Genes: 1115997.3.3321_10.peg

12. GAR transformylase-T, EC 2.1.2.-
   ATP + Formate + N1-(5-Phospho-D-ribosyl)glycinamide → ADP + N2-Formyl-N1-(5-phospho-D-ribosyl)glycinamide + H+ + phosphate  (cytosol)
   Genes: ECENVIRA811_RS13075 or WP_000173493.1

13. Insosine Kinase, EC 2.7.1.73
   ATP + Inosine → ADP + H+ + IMP  (cytosol)
   Genes: ECENVIRA811_RS04910